# Carbapenem biosynthesis - Haemophilus influenzae PittGG (nontypeable)
KEGG pathway hiq00332
Organism: Haemophilus influenzae PittGG (nontypeable) (Prokaryotes > Bacteria > other Gammaproteobacteria > Haemophilus)
Projected from a reference pathway through KEGG orthologs, so not all of it need apply to this organism.
Only part of this genome's gene assignments is listed here.
Class: Metabolism > Biosynthesis of other secondary metabolites

Reactions:
- L-Glutamate => L-Glutamyl 5-phosphate. ATP + L-Glutamate <=> ADP + L-Glutamyl 5-phosphate (R00239, EC 2.7.2.11). Catalysed by glutamate 5-kinase: CGSHiGG_08060.
- L-Glutamyl 5-phosphate => L-Glutamate 5-semialdehyde. L-Glutamate 5-semialdehyde + Orthophosphate + NADP+ <=> L-Glutamyl 5-phosphate + NADPH + H+ (R03313, EC 1.2.1.41). Catalysed by glutamate-5-semialdehyde dehydrogenase: CGSHiGG_01815.
